One subsystem of 699034.5.definedminimal (emmamglass/reconstructor), a genome-scale metabolic model of an organism or community that the file does not name: 15 reactions and 31 genes.
The model file names no subsystems; reactions are grouped by the subsystem or pathway that their identifiers have in BiGG, VMH, KEGG or MetaCyc, so a group may be only a fragment of its pathway.
Gene identifiers with a prefix, such as mhaz:BHR79_08975, appear to be sequence matches in KEGG and can belong to other species.

1. Coenzyme B:coenzyme M:methanophenazine oxidoreductase, EC 1.8.98.1
   CoM-S-S-CoB + Dihydromethanophenazine <-> HTP + Methanophenazine + CoM  (cytosol)
   Genes: mhaz:BHR79_08975

2. dimethylamine:5-hydroxybenzimidazolylcobamide Co-methyltransferase, EC 2.1.1.249
   (CH3)2NH + CoM <-> Methanamine + Methyl CoM  (cytosol)
   Genes: psor:RSJ16_09065

3. Methylamine:L-glutamate N-methyltransferase, EC 2.1.1.21
   L-Glutamate + Methanamine <-> N-Methyl-L-glutamate + NH3  (cytosol)
   Genes: cdc:CD196_0777

4. carbon-monoxide,water:ferredoxin oxidoreductase, EC 1.2.7.4
   CO2 + 3 H+ + Reducedferredoxin <-> CO + H2O + Oxidizedferredoxin  (cytosol)
   Genes: twi:Thewi_0374 or cdf:CD630_01740 or dhy:DESAM_22496 or tfr:BR63_06570 or cdf:CD630_01750 or cdc:CD196_0661

5. Carbon Monoxide Dehydrogenase/Acetyl-Coa Synthase (Codh/Acs), EC 1.2.7.4, 1.2.99.2, 2.1.1.-
   5-Methyl-H4MPT + CoA + CO -> Acetyl-CoA + H+ + H4MPT  (cytosol)
   Genes: cdf:CD630_07260 or cdf:CD630_07250

6. 5,10-methylenetetrahydromethanopterin:glycine hydroxymethyltransferase, EC 2.1.2.-, 2.1.2.1
   H4MPT + L-Serine <-> 5,10-Methylenetetrahydromethanopterin + H2O + Glycine  (cytosol)
   Genes: cdc:CD196_2568 or cdf:CD630_28340

7. Fructose-Bisphosphate Aldolase, Putative, EC 4.1.2.13
   Glycerone-phosphate + Glyceraldehyde3-phosphate <-> D-fructose-1,6-bisphosphate  (cytosol)
   Genes: cdc:CD196_2932 or cdc:CD196_0388

8. Phosphofructokinase, EC 2.7.1.11
   D-fructose-6-phosphate + ATP <-> D-fructose-1,6-bisphosphate + ADP + H+  (cytosol)
   Genes: cdf:CD630_31100 or cdf:CD630_33950 or pdc:CDIF630_03359

9. Fructose-1,6-Bisphosphatase, Putative / D-Fructose-1,6-Bisphosphate 1-Phosphohydrolase, Putative / Fbpase, Putative, EC 3.1.3.11
   H2O + D-fructose-1,6-bisphosphate <-> Phosphate + D-fructose-6-phosphate  (cytosol)
   Genes: cdc:CD196_1051

10. D-Arabino-Hex-3-Ulose-6-Phosphate Isomerase, EC 5.3.1.27
   D-arabino-6-Phospho-hex-3-ulose <-> D-fructose-6-phosphate  (cytosol)
   Genes: ast:Asulf_00165 or mfv:Mfer_1158 or metz:METMT2_0695

11. rxn07849, EC 1.2.99.5
   Formylmethanofuran + H2O <-> Methanofuran + Formate  (cytosol)
   Genes: pdc:CDIF630_00293 or dfl:DFE_1350 or dth:DICTH_1969

12. Formate dehydrogenase (NADP+), EC 1.17.1.10, 1.2.1.43
   NADP + Formate -> NADPH + CO2  (cytosol)
   Genes: psel:GM415_12865 or chy:CHY_0733

13. (2S)-Lactyl-2-Diphospho-5'-Guanosine:7,8-Didemethyl-8-Hydroxy-5-Deazariboflavin Lactylphosphotransferase, EC 2.7.8.28
   7,8-didemethyl-8-hydroxy-5-deazariboflavin + lactyl-(2)-diphospho-(5')-guanosine -> 10-[(2S,3S,4R)-5-{[(1S)-1-carboxylatoethyl phosphonato]oxy}-2,3,4-trihydroxypentyl]-8-hydroxy- 2,4-dioxo-2H,3H,4H,10H-pyrimido[4,5-b]quinolin-3-ide + H+ + GMP  (cytosol)
   Genes: mfv:Mfer_0319

14. L-glutamate:coenzyme F420-0 ligase (GDP-forming), EC 6.3.2.31
   10-[(2S,3S,4R)-5-{[(1S)-1-carboxylatoethyl phosphonato]oxy}-2,3,4-trihydroxypentyl]-8-hydroxy- 2,4-dioxo-2H,3H,4H,10H-pyrimido[4,5-b]quinolin-3-ide + L-Glutamate + GTP -> Coenzyme F420-1 + Phosphate + GDP + H+  (cytosol)
   Genes: kbs:EPA93_18905 or rxy:Rxyl_0973 or mst:Msp_1402

15. L-glutamate:coenzyme F420-1 ligase (GDP-forming), EC 6.3.2.34
   Coenzyme F420-1 + L-Glutamate + GTP -> Coenzyme F420 + Phosphate + GDP + H+  (cytosol)
   Genes: kbs:EPA93_18905 or rxy:Rxyl_0973 or mst:Msp_1402

Subsystem: Methane metabolism